Synthesis and degradation of ketone bodies in Geobacter bemidjiensis (strain Bem / ATCC BAA-1014 / DSM 16622)
Subsystem of Path2Models BMID000000140854, a genome-scale metabolic model of Geobacter bemidjiensis (strain Bem / ATCC BAA-1014 / DSM 16622). It holds 1 reaction and 3 genes.
The model assigns no subsystems; reactions are grouped by the KEGG pathway of their KEGG reaction, so a group may be only a fragment of its pathway. Arrows are two-way because the pipeline did not curate directions.

1. Acetyl-CoA:acetyl-CoA C-acetyltransferase (MNXR341_i), EC 2.3.1.16, 2.3.1.9
   CoA + acetoacetyl-CoA(4-) <-> 2 acetyl-CoA(4-)  (intracellular)
   Genes: Gbem_1460 or Gbem_2835 or Gbem_3574

Genes: Gbem_1460, Gbem_2835, Gbem_3574